257309.4 (emmamglass/PATHGENN): Cyanoamino acid metabolism
Organism: Corynebacterium diphtheriae NCTC 13129
3 reactions and 2 genes.
The model file names no subsystems; reactions are grouped by the subsystem or pathway that their identifiers have in BiGG, VMH, KEGG or MetaCyc, so a group may be only a fragment of its pathway.
The model names genes by KEGG entries, such as mfol:DXT68_14260. These are probably homologs, not this organism's own genes.

- H2O + (R)-Prunasin ⇌ Mandelonitrile + ALPHA-D-GLUCOSE in the cytosol. (R)-Prunasin beta-D-glucohydrolase (EC 3.2.1.118), encoded by mfol:DXT68_14260.
- (R)-Prunasin + ALPHA-D-GLUCOSE ⇌ (R)-Amygdalin + H2O in the cytosol. amygdalin beta-glucosidase (EC 3.2.1.117), encoded by mfol:DXT68_14260.
- L-3-Cyanoalanine + L-Glutamate ⇌ gamma-Glutamyl-beta-cyanoalanine + H2O in the cytosol. (5-Glutamyl)-peptide:amino-acid 5-glutamyltransferase (EC 2.3.2.2), encoded by hpaz:K756_11830.